One subsystem of 84112.3 (emmamglass/PATHGENN), a genome-scale metabolic model of Eggerthella lenta: 3 reactions and 5 genes.
The model file names no subsystems; reactions are grouped by the subsystem or pathway that their identifiers have in BiGG, VMH, KEGG or MetaCyc, so a group may be only a fragment of its pathway.
The model names genes by KEGG entries, such as bts:Btus_1728. These are probably homologs, not this organism's own genes.

reaction | equation | compartment | EC | gene rule | PMID
Acyl-Coa Oxidase | Myristoyl-CoA + O2 => (2E)-Tetradecenoyl-CoA + H2O2 | cytosol | 1.3.3.6 | bts:Btus_1728 or dgi:Desgi_4674 or salr:FQU85_01460 or mye:AB431_21785 | -
Acyl-Coa Oxidase | Palmitoyl-CoA + O2 => (2E)-Hexadecenoyl-CoA + H2O2 | cytosol | 1.3.3.6 | bts:Btus_1728 or dgi:Desgi_4674 or salr:FQU85_01460 or mye:AB431_21785 | -
Acyl-Coa Oxidase | Hexanoyl-CoA + O2 => (2E)-Hexenoyl-CoA + H2O2 | cytosol | 1.3.3.6 | bts:Btus_1728 or dgi:Desgi_4674 or salr:FQU85_01460 or fnu:FN1424 or mye:AB431_21785 | -

Subsystem: fatty acid beta-oxidation II (peroxisome)